Cardiolipin Biosynthesis CL(20:2(11Z,14Z)/16:0/18:4(6Z,9Z,12Z,15Z)/16:1(9Z)) (SMP0298738)

Organism: Mus musculus
Category: Metabolite Pathway / Metabolic

Description:
Cardiolipin (CL) is an important component of the inner mitochondrial membrane where it constitutes about 20% of the total lipid composition. It is essential for the optimal function of numerous enzymes that are involved in mitochondrial energy metabolism (Wikipedia). Cardiolipin biosynthesis occurs mainly in the mitochondria, but there also exists an alternative synthesis route for CDP-diacylglycerol that takes place in the endoplasmic reticulum. This second route may supplement this pathway. All membrane-localized enzymes are coloured dark green in the image. First, dihydroxyacetone phosphate (or glycerone phosphate) from glycolysis is used by the cytosolic enzyme glycerol-3-phosphate dehydrogenase [NAD(+)] to synthesize sn-glycerol 3-phosphate. Second, the mitochondrial outer membrane enzyme glycerol-3-phosphate acyltransferase esterifies an acyl-group to the sn-1 position of sn-glycerol 3-phosphate to form 1-acyl-sn-glycerol 3-phosphate (lysophosphatidic acid or LPA). Third, the enzyme 1-acyl-sn-glycerol-3-phosphate acyltransferase converts LPA into phosphatidic acid (PA or 1,2-diacyl-sn-glycerol 3-phosphate) by esterifying an acyl-group to the sn-2 position of the glycerol backbone. PA is then transferred to the inner mitochondrial membrane to continue cardiolipin synthesis. Fourth, magnesium-dependent phosphatidate cytidylyltransferase catalyzes the conversion of PA into CDP-diacylglycerol. Fifth, CDP-diacylglycerol--glycerol-3-phosphate 3-phosphatidyltransferase synthesizes phosphatidylglycerophosphate (PGP). Sixth, phosphatidylglycerophosphatase and protein-tyrosine phosphatase dephosphorylates PGP to form phosphatidylglycerol (PG). Last, cardiolipin synthase catalyzes the synthesis of cardiolipin by transferring a phosphatidyl group from a second CDP-diacylglycerol to PG. It requires a divalent metal cation cofactor.

Proteins:
Glycerol-3-phosphate dehydrogenase [NAD(+)], cytoplasmic (Gpd1, P13707); Glycerol-3-phosphate dehydrogenase [NAD(+)], cytoplasmic (Gpd1, Q5DTS5); 1-Acyl-sn-glycerol-3-phosphate acyltransferase epsilon (Agpat5, Q9D1E8); 1-acyl-sn-glycerol-3-phosphate acyltransferase epsilon (Agpat5, Q8CGN6); Phosphatidate cytidylyltransferase 2 (Cds2, Q99L43); Phosphatidate cytidylyltransferase 2 (Cds2, Q6NSU1); CDP-diacylglycerol--glycerol-3-phosphate 3-phosphatidyltransferase, mitochondrial (Pgs1, Q8BHF7); CDP-diacylglycerol--glycerol-3-phosphate 3-phosphatidyltransferase, mitochondrial (Pgs1, Q8R4R7); Phosphatidylglycerophosphatase and protein-tyrosine phosphatase 1 (Ptpmt1, Q66GT5); Phosphatidylglycerophosphatase and protein-tyrosine phosphatase 1 (Ptpmt1, Q9D622); Glycerol-3-phosphate acyltransferase; Cardiolipin synthase

Genes in the diagram:
Gpam, Crls1

Metabolites:
Coenzyme A; Cytidine monophosphate; Cytidine triphosphate; Dihydroxyacetone phosphate; Eicosadienoyl-CoA; Glycerol 3-phosphate; Hydrogen Ion; LysoPA(20:2(11Z,14Z)/0:0); NAD; NADH; PA(20:2(11Z,14Z)/16:0); PG(16:0/16:0); Phosphate; Pyrophosphate; Water

Reactions among these elements:
1. Dihydroxyacetone phosphate + NADH => Glycerol 3-phosphate + NAD; catalysed by Glycerol-3-phosphate dehydrogenase [NAD(+)], cytoplasmic (Gpd1)
2. Eicosadienoyl-CoA + Glycerol 3-phosphate => Coenzyme A + LysoPA(20:2(11Z,14Z)/0:0); catalysed by Glycerol-3-phosphate acyltransferase (Gpam)

References:
PMID 3027100, PMID 3755721, PMID 3015943, PMID 1721057, PMID 16682971, PMID 16141072